output_orthofinder_from_UTI89 (PaulineGHG/aucomana): formaldehyde oxidation VII (THF pathway)
Organism: an organism or community that the file does not name
3 reactions and 2 genes.

- a 5,10-methylenetetrahydrofolate + NADP+ <-> a 5,10-methenyltetrahydrofolate + NADPH in the cytosol. 5,10-methylene-tetrahydrofolate dehydrogenase; 5,10-methylene-tetrahydrofolate cyclohydrolase, encoded by LF82_0724.
- a 5,10-methenyltetrahydrofolate + H2O <-> an N10-formyltetrahydrofolate + H+ in the cytosol. 5,10-methylene-tetrahydrofolate dehydrogenase; 5,10-methylene-tetrahydrofolate cyclohydrolase, encoded by LF82_0724.
- an N10-formyltetrahydrofolate + H2O -> a tetrahydrofolate + formate + H+ in the cytosol. formyltetrahydrofolate deformylase, encoded by LF82_1786.

Genes: LF82_1786, LF82_0724